Pyruvate metabolism in Aliivibrio salmonicida
Subsystem of Aliivibrio_salmonicida_A_A25_bc69__testmultiplegenomes_RAST_fbamodel_SEED_model (TheMEMOLab/SalmonMicrobialGenomeAtlas_SMGA), a genome-scale metabolic model of Aliivibrio salmonicida. It holds 11 reactions and 11 genes.
The model file names no subsystems; reactions are grouped by the subsystem or pathway that their identifiers have in BiGG, VMH, KEGG or MetaCyc, so a group may be only a fragment of its pathway.

- Phosphate + Oxaloacetate + H+ ⇌ H2O + CO2 + Phosphoenolpyruvate in the cytosol_0. phosphate oxaloacetate carboxy lyase adding phosphatephosphoenolpyruvate forming (EC 4.1.1.31), encoded by Aliivibrio_salmonicida_A_A25_bc69__testmultiplegenomes.RAST.CDS.2590.
- H2O + (R)-S-Lactoylglutathione → GSH + H+ + D-Lactate in the cytosol_0. S Lactoylglutathione hydrolase (EC 3.1.2.6), encoded by Aliivibrio_salmonicida_A_A25_bc69__testmultiplegenomes.RAST.CDS.2239.
- (R)-S-Lactoylglutathione ⇌ GSH + 2-Oxopropanal in the cytosol_0. S Lactoylglutathione methylglyoxal lyase isomerizing (EC 4.4.1.5), encoded by Aliivibrio_salmonicida_A_A25_bc69__testmultiplegenomes.RAST.CDS.1891.
- NAD + D-Lactate ⇌ NADH + Pyruvate + H+ in the cytosol_0. Lactate NAD plus oxidoreductase (EC 1.1.1.28), encoded by Aliivibrio_salmonicida_A_A25_bc69__testmultiplegenomes.RAST.CDS.1763.
- H2O + ATP + Pyruvate → Phosphate + AMP + Phosphoenolpyruvate + 3 H+ in the cytosol_0. ATP:pyruvate,water phosphotransferase (EC 2.7.9.2), encoded by Aliivibrio_salmonicida_A_A25_bc69__testmultiplegenomes.RAST.CDS.1525.
- CoA + Pyruvate → Acetyl-CoA + Formate in the cytosol_0. Acetyl-CoA:formate C-acetyltransferase (EC 2.3.1.54), encoded by Aliivibrio_salmonicida_A_A25_bc69__testmultiplegenomes.RAST.CDS.995.
- H2O + Acetyl-CoA + Glyoxalate → CoA + H+ + L-Malate in the cytosol_0. acetyl CoA glyoxylate C acetyltransferase thioester hydrolysing carboxymethyl forming (EC 2.3.3.9, 4.1.3.2), encoded by Aliivibrio_salmonicida_A_A25_bc69__testmultiplegenomes.RAST.CDS.2273.
- NAD + L-Malate → NADH + CO2 + Pyruvate in the cytosol_0. S malate NAD plus oxidoreductase decarboxylating (EC 1.1.1.38, 1.1.1.39), encoded by Aliivibrio_salmonicida_A_A25_bc69__testmultiplegenomes.RAST.CDS.1043.
- NADP + L-Malate → NADPH + CO2 + Pyruvate in the cytosol_0. (S)-Malate:NADP+ oxidoreductase(oxaloacetate-decarboxylating) (EC 1.1.1.40), encoded by Aliivibrio_salmonicida_A_A25_bc69__testmultiplegenomes.RAST.CDS.2553.
- H2O + NAD + L-Lactaldehyde ⇌ NADH + 2 H+ + L-Lactate in the cytosol_0. (S)-lactaldehyde:NAD+ oxidoreductase (EC 1.2.1.-, 1.2.1.21, 1.2.1.22), encoded by Aliivibrio_salmonicida_A_A25_bc69__testmultiplegenomes.RAST.CDS.692.
- H2O + Acetylphosphate → Phosphate + Acetate + H+ in the cytosol_0. Acetyl phosphate phosphohydrolase (EC 3.6.1.7), encoded by Aliivibrio_salmonicida_A_A25_bc69__testmultiplegenomes.RAST.CDS.1127.